AGORA2 Enterococcus faecalis HEF39: Galactose metabolism
Organism: Enterococcus faecalis HEF39
7 reactions and 11 genes.

1. b-galactosidase (LACZ), EC 3.2.1.23
   Water + Lactose → D-Galactose + D-glucose  (cytosol)
   Genes: SC5_RS12115
   MetaNetX MNXR93705

2. Galactokinase (GALK), EC 2.7.1.6
   ATP + D-Galactose → ADP + D-galactopyranose 1-phosphate + proton  (cytosol)
   Genes: SC5_RS08735
   MetaNetX MNXR32659

3. Galactose-1-Phosphate Uridylyltransferase (GALT), EC 2.7.7.10, 2.7.7.64
   D-galactopyranose 1-phosphate + proton + UTP ⇌ Diphosphate + UDP-D-galactose(2-)  (cytosol)
   Genes: SC5_RS15495 or SC5_RS08745
   Rhea 14212; KEGG R00502; MetaNetX MNXR100014

4. UDPglucose 4-Epimerase (UDPG4E), EC 5.1.3.2
   UDPglucose ⇌ UDP-D-galactose(2-)  (cytosol)
   Genes: SC5_RS13235 or SC5_RS08740 or SC5_RS06590 or SC5_RS15500
   KEGG R00291; MetaNetX MNXR105057

5. UDPglucose-Hexose-1-Phosphate Uridylyltransferase (UGLT), EC 2.7.7.12
   D-galactopyranose 1-phosphate + UDPglucose ⇌ D-Glucose 1-phosphate + UDP-D-galactose(2-)  (cytosol)
   KEGG R00955; MetaNetX MNXR105090

6. UTP-Glucose-1-Phosphate Uridylyltransferase (GALU), EC 2.7.7.9
   D-Glucose 1-phosphate + proton + UTP ⇌ Diphosphate + UDPglucose  (cytosol)
   Genes: SC5_RS11845
   MetaNetX MNXR69105

7. Tagatose-bisphosphate aldolase (TGBPA), EC 4.1.2.40
   D-Tagatose 1,6-biphosphate ⇌ Dihydroxyacetone phosphate + Glyceraldehyde 3-phosphate  (cytosol)
   Genes: SC5_RS12125 or SC5_RS06855
   MetaNetX MNXR51075

Genes: SC5_RS08735, SC5_RS15495, SC5_RS08745, SC5_RS11845, SC5_RS12115, SC5_RS12125, SC5_RS06855, SC5_RS13235, SC5_RS08740, SC5_RS06590, SC5_RS15500